One subsystem of Path2Models BMID000000142576, a genome-scale metabolic model of Mycoplasma gallisepticum CA06_2006.052-5-2P: 15 reactions and 8 genes.
The model assigns no subsystems; reactions are grouped by the KEGG pathway of their KEGG reaction, so a group may be only a fragment of its pathway. Arrows are two-way because the pipeline did not curate directions.

- CoA + acetyl phosphate(2-) ⇌ acetyl-CoA(4-) + phosphate in the intracellular. acetyl-CoA:phosphate acetyltransferase (EC 2.3.1.8), encoded by HFMG06CAA_4916. KEGG R00230.
- dihydrolipoylprotein + acetyl-CoA(4-) ⇌ CoA + [Dihydrolipoyllysine-residue acetyltransferase] S-acetyldihydrolipoyllysine in the intracellular. acetyl-CoA:enzyme N6-(dihydrolipoyl)lysine S-acetyltransferase (EC 2.3.1.12), encoded by HFMG06CAA_3731 or HFMG06CAA_3727 or HFMG06CAA_3737 or HFMG06CAA_3743. KEGG R02569.
- H(+) + [Dihydrolipoyllysine-residue acetyltransferase] S-acetyldihydrolipoyllysine + Thiamine diphosphate ⇌ 2-Hydroxyethyl-ThPP + Enzyme N6-(lipoyl)lysine in the intracellular. R03270 (EC 1.2.4.1), encoded by HFMG06CAA_3737 or HFMG06CAA_3743 or HFMG06CAA_3727 or HFMG06CAA_3731. KEGG R03270.
- H(+) + H(+) + pyruvate + Thiamine diphosphate ⇌ CO(2) + 2-Hydroxyethyl-ThPP in the intracellular. pyruvate:thiamin diphosphate acetaldehydetransferase (decarboxylating) (EC 1.2.4.1, 2.2.1.6, 4.1.1.1), encoded by HFMG06CAA_3737 or HFMG06CAA_3743 or HFMG06CAA_3727 or HFMG06CAA_3731. KEGG R00014.
- H(+) + CO(2) + reduced ferredoxin + acetyl-CoA(4-) ⇌ CoA + oxidized ferredoxin + pyruvate in the intracellular. pyruvate:ferredoxin 2-oxidoreductase (CoA-acetylating) (EC 1.2.7.-, 1.2.7.1), encoded by HFMG06CAA_3727 or HFMG06CAA_3731 or HFMG06CAA_3737 or HFMG06CAA_3743. KEGG R01196.
- H(+) + NADH(2-) + pyruvate ⇌ (S)-lactate + NAD(+) in the intracellular. (S)-Lactate:NAD+ oxidoreductase (EC 1.1.1.27), encoded by HFMG06CAA_0472. KEGG R00703.
- 2 H(+) + pyruvate + 2 ferrocytochrome c ⇌ (S)-lactate + 2 ferricytochrome c in the intracellular. (S)-Lactate:ferricytochrome-c 2-oxidoreductase (EC 1.1.2.3), encoded by HFMG06CAA_0472. KEGG R00196.
- pyruvate + (S)-malate ⇌ (S)-lactate + oxaloacetate in the intracellular. (S)-Lactate:oxaloacetate oxidoreductase (EC 1.1.99.7), encoded by HFMG06CAA_0472. KEGG R01447.
- H(+) + NADH(2-) + Enzyme N6-(lipoyl)lysine ⇌ dihydrolipoylprotein + NAD(+) in the intracellular. enzyme N6-(dihydrolipoyl)lysine:NAD+ oxidoreductase (EC 1.8.1.4), encoded by HFMG06CAA_3727 or HFMG06CAA_3731 or HFMG06CAA_3737 or HFMG06CAA_3743. KEGG R07618.
- pyruvate + ATP ⇌ H(+) + ADP + phosphoenolpyruvate in the intracellular. ATP:pyruvate 2-O-phosphotransferase (EC 2.7.1.40), encoded by HFMG06CAA_3711. KEGG R00200.
- pyruvate + ribonucleoside triphosphate ⇌ ribonucleoside diphosphate + phosphoenolpyruvate in the intracellular. NTP:pyruvate O2-phosphotransferase (EC 2.7.1.40), encoded by HFMG06CAA_3711. KEGG R02320.
- H2O + pyruvate + ATP ⇌ 2 H(+) + AMP + phosphoenolpyruvate + phosphate in the intracellular. ATP:pyruvate,water phosphotransferase (EC 2.7.9.2), encoded by HFMG06CAA_3711. KEGG R00199.
- CoA + pyruvate ⇌ acetyl-CoA(4-) + formate in the intracellular. Acetyl-CoA:formate C-acetyltransferase (EC 1.97.1.4, 2.3.1.54), encoded by HFMG06CAA_3727 or HFMG06CAA_3731 or HFMG06CAA_3737 or HFMG06CAA_3743. KEGG R00212.
- acetyl phosphate(2-) + ADP ⇌ acetate + ATP in the intracellular. ATP:acetate phosphotransferase (EC 2.7.2.1, 2.7.2.15), encoded by HFMG06CAA_3755. KEGG R00315.
- acetyl phosphate(2-) + phosphate ⇌ diphosphate(3-) + acetate in the intracellular. diphosphate:acetate phosphotransferase (EC 2.7.2.12), encoded by HFMG06CAA_3755. KEGG R00320.

Genes: HFMG06CAA_3737, HFMG06CAA_3743, HFMG06CAA_3727, HFMG06CAA_3731, HFMG06CAA_0472, HFMG06CAA_3711, HFMG06CAA_4916, HFMG06CAA_3755

Subsystem: Pyruvate metabolism